One subsystem of Methanosarcina_barkeri_str._fusaro_SEED_model (yw595/SEED), a genome-scale metabolic model of Methanosarcina barkeri str. Fusaro: 5 reactions and 3 genes.
The model file names no subsystems; reactions are grouped by the subsystem or pathway that their identifiers have in BiGG, VMH, KEGG or MetaCyc, so a group may be only a fragment of its pathway.

1. L-Aspartate:2-oxoglutarate aminotransferase, EC 2.6.1.57
   Oxaloacetate + Pretyrosine <-> L-Aspartate + Prephenate  (cytosol)
   Genes: peg.392

2. Prephenate hydro-lyase (decarboxylating), EC 4.2.1.91
   H+ + Prephenate -> H2O + CO2 + Phenylpyruvate  (cytosol)
   Genes: peg.2983

3. L-Phenylalanine:2-oxoglutarate aminotransferase, EC 2.6.1.1, 2.6.1.9
   2-Oxoglutarate + L-Phenylalanine <-> L-Glutamate + Phenylpyruvate  (cytosol)
   Genes: peg.392

4. L-Tyrosine:2-oxoglutarate aminotransferase, EC 2.6.1.1, 2.6.1.9
   2-Oxoglutarate + L-Tyrosine <-> L-Glutamate + p-hydroxyphenylpyruvate  (cytosol)
   Genes: peg.392

5. Chorismate pyruvatemutase, EC 5.4.99.5
   Chorismate -> Prephenate  (cytosol)
   Genes: peg.3094

Genes: peg.392, peg.2983, peg.3094

Subsystem: Phenylalanine and Tyrosine Branches from Chorismate (Phoenix copy)